One subsystem of Deinococcus_radiodurans_R1_SEED_model (yw595/SEED), a genome-scale metabolic model of Deinococcus radiodurans R1 = ATCC 13939 = DSM 20539: 9 reactions and 9 genes.

reaction | equation | compartment | EC | gene rule | PMID
5-Amino-2-oxopentanoate:2-oxoglutarate aminotransferase | 2-Oxoglutarate + L-histidinol-phosphate ⇌ L-Glutamate + imidazole acetol-phosphate | cytosol | 2.6.1.9 | peg.2640 | -
L-Histidinol-phosphate phosphohydrolase | H2O + L-histidinol-phosphate → Phosphate + H+ + L-Histidinol | cytosol | 3.1.3.15 | peg.652 | -
L-Histidinol:NAD+ oxidoreductase | NAD + L-Histidinol ⇌ NADH + H+ + L-Histidinal | cytosol | 1.1.1.23 | peg.2322 | -
L-Histidinal:NAD+ oxidoreductase | H2O + NAD + L-Histidinal ⇌ NADH + 2 H+ + L-Histidine | cytosol | 1.1.1.23 | peg.2322 | -
1-(5-Phospho-D-ribosyl)-ATP:pyrophosphate phosphoribosyl-transferase | ATP + PRPP → PPi + Phosphoribosyl-ATP | cytosol | 2.4.2.17 | peg.1626 and peg.1627 | -
Phosphoribosyl-ATP pyrophosphohydrolase | H2O + Phosphoribosyl-ATP → PPi + Phosphoribosyl-AMP | cytosol | 3.6.1.31 | peg.915 | -
1-(5-phospho-D-ribosyl)-AMP 1,6-hydrolase | H2O + Phosphoribosyl-AMP ⇌ phosphoribosylformiminoaicar-phosphate | cytosol | 3.5.4.19 | peg.915 | -
Imidazole-glycerol-3-phosphate synthase | L-Glutamine + phosphoribulosylformimino-AICAR-phosphate → L-Glutamate + H+ + D-erythro-imidazol-glycerol-phosphate + AICAR | cytosol | 2.4.2.-, 4.1.3.-, 4.3.2.10 | peg.608 and peg.914 | -
D-erythro-1-(Imidazol-4-yl)glycerol 3-phosphate hydro-lyase | D-erythro-imidazol-glycerol-phosphate → H2O + imidazole acetol-phosphate | cytosol | 4.2.1.19 | peg.606 | -

Genes: peg.2640, peg.652, peg.2322, peg.1626, peg.1627, peg.915, peg.606, peg.608, peg.914

Subsystem: Histidine Biosynthesis